SRR9275136.asm1 (Gibbons-Lab/2021_microbiome_course_data): Folate Metabolism
Organism: an organism or community that the file does not name
13 reactions and 11 genes.
The model file names no subsystems; reactions are grouped by the subsystem or pathway that their identifiers have in BiGG, VMH, KEGG or MetaCyc, so a group may be only a fragment of its pathway.

- Folate + Nicotinamide adenine dinucleotide phosphate - reduced + H+ → 7,8-Dihydrofolate + Nicotinamide adenine dinucleotide phosphate in the cytosol. Folate reductase (EC 1.5.1.3), encoded by k141_47_136.
- ATP + Formate + 5,6,7,8-Tetrahydrofolate → 10-Formyltetrahydrofolate + ADP + Phosphate in the cytosol. Formate-tetrahydrofolate ligase (EC 6.3.4.3), encoded by k141_46_185 or k141_47_461.
- H2O + 5,10-Methenyltetrahydrofolate ⇌ 10-Formyltetrahydrofolate + H+ in the cytosol. Methenyltetrahydrofolate cyclohydrolase (EC 1.5.1.15, 3.5.4.9), encoded by k141_46_185 or k141_47_461.
- Glycine + Nicotinamide adenine dinucleotide + 5,6,7,8-Tetrahydrofolate → CO2 + 5,10-Methylenetetrahydrofolate + Nicotinamide adenine dinucleotide - reduced + Ammonium in the cytosol. Glycine Cleavage System (EC 1.4.4.2, 1.8.1.4, 2.1.2.10), encoded by k141_7_16 or (k141_28_61 and k141_7_16).
- 5,10-Methylenetetrahydrofolate + Nicotinamide adenine dinucleotide phosphate ⇌ 5,10-Methenyltetrahydrofolate + Nicotinamide adenine dinucleotide phosphate - reduced in the cytosol. Methylenetetrahydrofolate dehydrogenase (NADP) (EC 1.5.1.5), encoded by k141_46_185 or k141_47_461.
- H2O + 5,10-Methenyltetrahydrofolate → 10-Formyltetrahydrofolate + H+ in the cytosol. Methenyltetrahydrofolate cyclohydrolase (EC 1.5.1.15, 3.5.4.9), encoded by k141_47_461.
- H2O + 5,10-Methenyltetrahydrofolate → 5-Formyltetrahydrofolate + H+ in the cytosol. Tetrahydrofolate aminomethyltransferase (EC 2.1.2.10), encoded by k141_28_6.
- 5-Formyltetrahydrofolate + ATP → ADP + 5,10-Methenyltetrahydrofolate + Phosphate in the cytosol. 5 formethyltetrahydrofolate cyclo ligase (EC 6.3.3.2), encoded by k141_47_39.
- 5,10-Methylenetetrahydrofolate + Nicotinamide adenine dinucleotide → 5,10-Methenyltetrahydrofolate + Nicotinamide adenine dinucleotide - reduced in the cytosol. Methylenetetrahydrofolate dehydrogenase  NAD (EC 1.5.1.15), encoded by k141_47_461.
- 2 H+ + 5,10-Methylenetetrahydrofolate + Nicotinamide adenine dinucleotide - reduced → 5-Methyltetrahydrofolate + Nicotinamide adenine dinucleotide in the cytosol. 5,10-methylenetetrahydrofolate reductase (NADH) (EC 1.5.1.20), encoded by k141_47_609.
- 2 H+ + 5,10-Methylenetetrahydrofolate + Nicotinamide adenine dinucleotide phosphate - reduced → 5-Methyltetrahydrofolate + Nicotinamide adenine dinucleotide phosphate in the cytosol. 5 10 methylenetetrahydrofolatereductase  NADPH (EC 1.5.1.20), encoded by k141_47_609.
- 2 Amino 4 hydroxy 6 hydroxymethyl 7 8 dihydropteridine + ATP → 2 Amino 4 hydroxy 6 hydroxymethyl 7 8 dihydropteridine diphosphate + AMP + H+ in the cytosol. 2-amino-4-hydroxy-6-hydroxymethyldihydropteridine diphosphokinase, encoded by k141_47_157 or k141_47_159.
- 2 Amino 4 hydroxy 6 hydroxymethyl 7 8 dihydropteridine diphosphate + 4-Aminobenzoate → Dihydropteroate + Diphosphate in the cytosol. Dihydropteroate synthase (EC 2.5.1.15), encoded by k141_47_158.